One subsystem of SRR9219934.asm1 (Gibbons-Lab/2021_microbiome_course_data), a genome-scale metabolic model of an organism or community that the file does not name: 5 reactions and 11 genes.
The model file names no subsystems; reactions are grouped by the subsystem or pathway that their identifiers have in BiGG, VMH, KEGG or MetaCyc, so a group may be only a fragment of its pathway.

1. 2-dehydro-3-deoxy-phosphogluconate aldolase, EC 4.1.3.16, 4.1.3.42
   4 Hydroxy 2 oxoglutarate ⇌ Glyoxylate + Pyruvate  (cytosol)
   Genes: k141_169_242 or k141_73_29

2. Glyoxylate oxidase
   Glyoxylate + H2O + NAD+ → 2 H+ + NADH + Oxalate  (cytosol)
   Genes: k141_206_177

3. Glycolate oxidase, EC 1.1.3.15
   Glycolate + O2 → Glyoxylate + Hydrogen peroxide  (cytosol)
   Genes: k141_6_32 or (k141_6_33 and k141_6_34) or (k141_6_32 and k141_6_33 and k141_6_34)

4. (3R)-3-Hydroxybutanoyl-CoA hydro-lyase, EC 4.2.1.55
   (R)-3-Hydroxybutyryl-CoA ⇌ Crotonoyl-CoA + H2O  (cytosol)
   Genes: k141_40_120 or k141_40_121 or k141_40_161

5. Tartronate semialdehyde reductase (NADP)
   2-Hydroxy-3-oxopropanoate + H+ + NADPH → (R)-Glycerate + NADP+  (cytosol)
   Genes: k141_136_110 or k141_66_3

Genes: k141_169_242, k141_73_29, k141_206_177, k141_6_32, k141_6_33, k141_6_34, k141_40_120, k141_40_121, k141_40_161, k141_136_110, k141_66_3

Subsystem: Glyoxylate and dicarboxylate metabolism